Glycerophospholipid metabolism in an organism or community that the file does not name (part 2 of 2)
Subsystem of E. coli iJR904 (bioasp/meneco-pp), a genome-scale metabolic model of an organism or community that the file does not name. It holds 194 reactions.
The model file names no subsystems; reactions are grouped by the subsystem or pathway that their identifiers have in BiGG, VMH, KEGG or MetaCyc, so a group may be only a fragment of its pathway.

- Sn-Glycero-3-phospho-1-inositol + H2O → Glycerol 3-phosphate + Myo-Inositol + H+ in the periplasm. Glycerophosphodiester phosphodiesterase (Glycerophosphoinositol) (EC 3.1.4.44), no gene assigned.
- 1-tetradecanoyl-sn-glycerol 3-phosphate + H2O → Tetradecanoate (n-C14:0) + Glycerol 3-phosphate + H+ in the periplasm. Lysophospholipase L1 (2-acylglycerophosphotidate, n-C14:0) (periplasm) (EC 3.1.1.5), no gene assigned.
- 1-tetradec-7-enoyl-sn-glycerol 3-phosphate + H2O → Glycerol 3-phosphate + Tetradecenoate (n-C14:1) + H+ in the periplasm. Lysophospholipase L1 (2-acylglycerophosphotidate, n-C14:1) (periplasm) (EC 3.1.1.5), no gene assigned.
- 1-hexadecanoyl-sn-glycerol 3-phosphate + H2O → Hexadecanoate (n-C16:0) + Glycerol 3-phosphate + H+ in the periplasm. Lysophospholipase L1 (2-acylglycerophosphotidate, n-C16:0) (periplasm) (EC 3.1.1.5), no gene assigned.
- 1-octadec-11-enoyl-sn-glycerol 3-phosphate + H2O → Octadecenoate (n-C18:1) + Glycerol 3-phosphate + H+ in the periplasm. Lysophospholipase L1 (2-acylglycerophosphotidate, n-C18:1) (periplasm), no gene assigned.
- 1-Acyl-sn-glycero-3-phosphoethanolamine (n-C12:0) + H2O → Dodecanoate (n-C12:0) + H+ + Sn-Glycero-3-phosphoethanolamine in the periplasm. Lysophospholipase L1 (2-acylglycerophosphoethanolamine, n-C12:0) (periplasm), no gene assigned.
- Sn-Glycero-3-phosphoethanolamine + H2O → Ethanolamine + Glycerol 3-phosphate + H+ in the periplasm. Glycerophosphodiester phosphodiesterase (Glycerophosphoethanolamine) (EC 3.1.4.2, 3.1.4.46), no gene assigned.
- 1-Acyl-sn-glycero-3-phosphoethanolamine (n-C14:1) + H2O → Tetradecenoate (n-C14:1) + H+ + Sn-Glycero-3-phosphoethanolamine in the periplasm. Lysophospholipase L1 (2-acylglycerophosphoethanolamine, n-C14:1) (periplasm), no gene assigned.
- 2-dodecanoyl-sn-glycerol 3-phosphate + H2O → Dodecanoate (n-C12:0) + 2 H+ + Glycerol 3-phosphate in the cytosol. Lysophospholipase L2 (2-acylglycerophosphotidate, n-C12:0) (EC 3.1.1.5), no gene assigned.
- 2-tetradecanoyl-sn-glycerol 3-phosphate + H2O → 2 H+ + Tetradecanoate (n-C14:0) + Glycerol 3-phosphate in the cytosol. Lysophospholipase L2 (2-acylglycerophosphotidate, n-C14:0) (EC 3.1.1.5), no gene assigned.
- 2-hexadecanoyl-sn-glycerol 3-phosphate + H2O → 2 H+ + Hexadecanoate (n-C16:0) + Glycerol 3-phosphate in the cytosol. Lysophospholipase L2 (2-acylglycerophosphotidate, n-C16:0) (EC 3.1.1.5), no gene assigned.
- 2-hexadec-9-enoyl-sn-glycerol 3-phosphate + H2O → 2 H+ + Hexadecenoate (n-C16:1) + Glycerol 3-phosphate in the cytosol. Lysophospholipase L2 (2-acylglycerophosphotidate, n-C16:1), no gene assigned.
- 2-octadecanoyl-sn-glycerol 3-phosphate + H2O → 2 H+ + Octadecanoate (n-C18:0) + Glycerol 3-phosphate in the cytosol. Lysophospholipase L2 (2-acylglycerophosphotidate, n-C18:0) (EC 3.1.1.5), no gene assigned.
- 2-octadec-11-enoyl-sn-glycerol 3-phosphate + H2O → 2 H+ + Octadecenoate (n-C18:1) + Glycerol 3-phosphate in the cytosol. Lysophospholipase L2 (2-acylglycerophosphotidate, n-C18:1), no gene assigned.
- 2-Acyl-sn-glycero-3-phosphoethanolamine (n-C12:0) + H2O → Sn-Glycero-3-phosphoethanolamine + Dodecanoate (n-C12:0) + H+ in the cytosol. Lysophospholipase L2 (2-acylglycerophosphoethanolamine, n-C12:0), no gene assigned.
- 2-Acyl-sn-glycero-3-phosphoethanolamine (n-C14:0) + H2O → Sn-Glycero-3-phosphoethanolamine + H+ + Tetradecanoate (n-C14:0) in the cytosol. Lysophospholipase L2 (2-acylglycerophosphoethanolamine, n-C14:0), no gene assigned.
- 2-Acyl-sn-glycero-3-phosphoethanolamine (n-C14:1) + H2O → Sn-Glycero-3-phosphoethanolamine + H+ + Tetradecenoate (n-C14:1) in the cytosol. Lysophospholipase L2 (2-acylglycerophosphoethanolamine, n-C14:1), no gene assigned.
- 2-Acyl-sn-glycero-3-phosphoethanolamine (n-C16:0) + H2O → Sn-Glycero-3-phosphoethanolamine + H+ + Hexadecanoate (n-C16:0) in the cytosol. Lysophospholipase L2 (2-acylglycerophosphoethanolamine, n-C16:0) (EC 3.1.1.5), no gene assigned.
- 2-Acyl-sn-glycero-3-phosphoethanolamine (n-C18:0) + H2O → Sn-Glycero-3-phosphoethanolamine + H+ + Octadecanoate (n-C18:0) in the cytosol. Lysophospholipase L2 (2-acylglycerophosphoethanolamine, n-C18:0) (EC 3.1.1.5), no gene assigned.
- 2-Acyl-sn-glycero-3-phosphoethanolamine (n-C18:1) + H2O → Sn-Glycero-3-phosphoethanolamine + H+ + Octadecenoate (n-C18:1) in the cytosol. Lysophospholipase L2 (2-acylglycerophosphoethanolamine, n-C18:1), no gene assigned.
- 2-Acyl-sn-glycero-3-phosphoglycerol (n-C12:0) + H2O → Dodecanoate (n-C12:0) + H+ + Glycerophosphoglycerol in the cytosol. Lysophospholipase L2 (2-acylglycerophosphoglycerol, n-C12:0), no gene assigned.
- 2-Acyl-sn-glycero-3-phosphoglycerol (n-C14:0) + H2O → H+ + Glycerophosphoglycerol + Tetradecanoate (n-C14:0) in the cytosol. Lysophospholipase L2 (2-acylglycerophosphoglycerol, n-C14:0), no gene assigned.
- 2-Acyl-sn-glycero-3-phosphoglycerol (n-C14:1) + H2O → H+ + Glycerophosphoglycerol + Tetradecenoate (n-C14:1) in the cytosol. Lysophospholipase L2 (2-acylglycerophosphoglycerol, n-C14:1), no gene assigned.
- 2-Acyl-sn-glycero-3-phosphoglycerol (n-C16:0) + H2O → H+ + Glycerophosphoglycerol + Hexadecanoate (n-C16:0) in the cytosol. Lysophospholipase L2 (2-acylglycerophosphoglycerol, n-C16:0), no gene assigned.
- 2-Acyl-sn-glycero-3-phosphoglycerol (n-C16:1) + H2O → H+ + Hexadecenoate (n-C16:1) + Glycerophosphoglycerol in the cytosol. Lysophospholipase L2 (2-acylglycerophosphoglycerol, n-C16:1), no gene assigned.
- 2-Acyl-sn-glycero-3-phosphoglycerol (n-C18:0) + H2O → H+ + Octadecanoate (n-C18:0) + Glycerophosphoglycerol in the cytosol. Lysophospholipase L2 (2-acylglycerophosphoglycerol, n-C18:0), no gene assigned.
- 2-Acyl-sn-glycero-3-phosphoglycerol (n-C18:1) + H2O → H+ + Glycerophosphoglycerol + Octadecenoate (n-C18:1) in the cytosol. Lysophospholipase L2 (2-acylglycerophosphoglycerol, n-C18:1), no gene assigned.
- H2O + 1,2-didodecanoyl-sn-glycerol 3-phosphate → 1,2-Diacyl-sn-glycerol (didodecanoyl, n-C12:0) + Phosphate in the periplasm. Phosphatidate phosphatase (periplasmic, n-C12:0), no gene assigned.
- H2O + 1,2-dioctadecanoyl-sn-glycerol 3-phosphate → Phosphate + 1,2-Diacyl-sn-glycerol (dioctadecanoyl, n-C18:0) in the periplasm. Phosphatidate phosphatase (periplasmic, n-C18:0), no gene assigned.
- H2O + Phosphatidylglycerophosphate (didodecanoyl, n-C12:0) → Phosphatidylglycerol (didodecanoyl, n-C12:0) + Phosphate in the periplasm. Phosphatidylglycerol phosphate phosphatase (periplasm, n-C14:0) (EC 3.1.3.27), no gene assigned.
- H2O + Phosphatidylglycerol (didodecanoyl, n-C12:0) → 1-Acyl-sn-glycero-3-phosphoglycerol (n-C12:0) + Dodecanoate (n-C12:0) + H+ in the periplasm. Phospholipase A2 (phosphatidylglycerol, n-C12:0) (periplasm), no gene assigned.
- H2O + Phosphatidylglycerophosphate (ditetradecanoyl, n-C14:0) → Phosphate + Phosphatidylglycerol (ditetradecanoyl, n-C14:0) in the cytosol. Phosphatidylglycerol phosphate phosphatase (n-C14:0), no gene assigned.
- H2O + Phosphatidylglycerophosphate (ditetradec-7-enoyl, n-C14:1) → Phosphatidylglycerol (ditetradec-7-enoyl, n-C14:1) + Phosphate in the periplasm. Phosphatidylglycerol phosphate phosphatase (periplasm, n-C14:1), no gene assigned.
- 2 Phosphatidylglycerol (ditetradec-7-enoyl, n-C14:1) ⇌ Cardiolipin (tetratetradec-7-enoyl, n-C14:1) + Glycerol in the periplasm. Cardiolipin synthase (periplasmic, n-C14:1), no gene assigned.
- Cardiolipin (tetratetradec-7-enoyl, n-C14:1) + H2O → Phosphatidylglycerol (ditetradec-7-enoyl, n-C14:1) + 1,2-ditetradec-7-enoyl-sn-glycerol 3-phosphate + H+ in the periplasm. Cardiolipin hydrolase (periplasm, n-C14:1), no gene assigned.
- H2O + 1,2-ditetradec-7-enoyl-sn-glycerol 3-phosphate → Phosphate + 1,2-Diacyl-sn-glycerol (ditetradec-7-enoyl, n-C14:1) in the periplasm. Phosphatidate phosphatase (periplasmic, n-C14:1), no gene assigned.
- H2O + 1,2-ditetradec-7-enoyl-sn-glycerol 3-phosphate → 2-tetradec-7-enoyl-sn-glycerol 3-phosphate + Tetradecenoate (n-C14:1) in the periplasm. Phospholipase A1 (phosphatidate, n-C14:1) (periplasm) (EC 3.1.1.32), no gene assigned.
- H2O + Phosphatidylglycerol (ditetradec-7-enoyl, n-C14:1) → 1-Acyl-sn-glycero-3-phosphoglycerol (n-C14:1) + Tetradecenoate (n-C14:1) + H+ in the periplasm. Phospholipase A2 (phosphatidylglycerol, n-C14:1) (periplasm), no gene assigned.
- 1-Acyl-sn-glycero-3-phosphoglycerol (n-C14:1) + H2O → Tetradecenoate (n-C14:1) + H+ + Glycerophosphoglycerol in the periplasm. Lysophospholipase L1 (2-acylglycerophosphoglycerol, n-C14:1) (periplasm), no gene assigned.
- 2 Phosphatidylglycerol (ditetradecanoyl, n-C14:0) ⇌ Glycerol + Cardiolipin (tetratetradecanoyl, n-C14:0) in the periplasm. Cardiolipin synthase (periplasmic, n-C14:0), no gene assigned.
- Cardiolipin (tetratetradecanoyl, n-C14:0) + H2O → Phosphatidylglycerol (ditetradecanoyl, n-C14:0) + 1,2-ditetradecanoyl-sn-glycerol 3-phosphate + H+ in the periplasm. Cardiolipin hydrolase (periplasm, n-C14:0), no gene assigned.
- H2O + 1,2-ditetradecanoyl-sn-glycerol 3-phosphate → 1,2-Diacyl-sn-glycerol (ditetradecanoyl, n-C14:0) + Phosphate in the periplasm. Phosphatidate phosphatase (periplasmic, n-C14:0), no gene assigned.
- H2O + 1,2-ditetradecanoyl-sn-glycerol 3-phosphate → Tetradecanoate (n-C14:0) + 2-tetradecanoyl-sn-glycerol 3-phosphate in the periplasm. Phospholipase A1 (phosphatidate, n-C14:0) (periplasm) (EC 3.1.1.32), no gene assigned.
- H2O + Phosphatidylglycerol (ditetradecanoyl, n-C14:0) → 2-Acyl-sn-glycero-3-phosphoglycerol (n-C14:0) + Tetradecanoate (n-C14:0) + H+ in the periplasm. Phospholipase A1 (phosphatidylglycerol, n-C14:0) (periplasm), no gene assigned.
- 2 Phosphatidylglycerol (dihexadecanoyl, n-C16:0) ⇌ Cardiolipin (tetrahexadecanoyl, n-C16:0) + Glycerol in the periplasm. Cardiolipin synthase (periplasmic, n-C16:0), no gene assigned.
- Cardiolipin (tetrahexadecanoyl, n-C16:0) + H2O → Phosphatidylglycerol (dihexadecanoyl, n-C16:0) + 1,2-dihexadecanoyl-sn-glycerol 3-phosphate + H+ in the periplasm. Cardiolipin hydrolase (periplasm, n-C16:0), no gene assigned.
- H2O + 1,2-dihexadecanoyl-sn-glycerol 3-phosphate → Phosphate + 1,2-Diacyl-sn-glycerol (dihexadecanoyl, n-C16:0) in the periplasm. Phosphatidate phosphatase (periplasmic, n-C16:0) (EC 3.1.3.4), no gene assigned.
- H2O + 1,2-dihexadecanoyl-sn-glycerol 3-phosphate → 2-hexadecanoyl-sn-glycerol 3-phosphate + Hexadecanoate (n-C16:0) in the periplasm. Phospholipase A1 (phosphatidate, n-C16:0) (periplasm) (EC 3.1.1.32), no gene assigned.
- Applipoprotein + Phosphatidylglycerol (dihexadecanoyl, n-C16:0) → Lipoprotein + 2-Acyl-sn-glycero-3-phosphoglycerol (n-C16:0) in the periplasm. Apolipoprotein N-acyltransferase (phosphatidylglycerol, periplasm), no gene assigned.
- H2O + Phosphatidylglycerol (dihexadecanoyl, n-C16:0) → Hexadecanoate (n-C16:0) + 2-Acyl-sn-glycero-3-phosphoglycerol (n-C16:0) + H+ in the periplasm. Phospholipase A1 (phosphatidylglycerol, n-C16:0) (periplasm), no gene assigned.
- H2O + Phosphatidylglycerol (dihexadecanoyl, n-C16:0) → Hexadecanoate (n-C16:0) + 1-Acyl-sn-glycero-3-phosphoglycerol (n-C16:0) + H+ in the periplasm. Phospholipase A2 (phosphatidylglycerol, n-C16:0) (periplasm), no gene assigned.
- 2 Phosphatidylglycerol (dioctadecanoyl, n-C18:0) ⇌ Glycerol + Cardiolipin (tetraoctadecanoyl, n-C18:0) in the periplasm. Cardiolipin synthase (periplasmic, n-C18:0), no gene assigned.
- 2 Phosphatidylglycerol (dioctadec-11-enoyl, n-C18:1) ⇌ Glycerol + Cardiolipin (tetraoctadec-11-enoyl, n-C18:1) in the periplasm. Cardiolipin synthase (periplasmic, n-C18:1), no gene assigned.
- Cardiolipin (tetraoctadec-11-enoyl, n-C18:1) + H2O → Phosphatidylglycerol (dioctadec-11-enoyl, n-C18:1) + 1,2-dioctadec-11-enoyl-sn-glycerol 3-phosphate + H+ in the periplasm. Cardiolipin hydrolase (periplasm, n-C18:1), no gene assigned.
- H2O + 1,2-dioctadec-11-enoyl-sn-glycerol 3-phosphate → Phosphate + 1,2-Diacyl-sn-glycerol (dioctadec-11-enoyl, n-C18:1) in the periplasm. Phosphatidate phosphatase (periplasmic, n-C18:1), no gene assigned.
- H2O + 1,2-dioctadec-11-enoyl-sn-glycerol 3-phosphate → Octadecenoate (n-C18:1) + 2-octadec-11-enoyl-sn-glycerol 3-phosphate in the periplasm. Phospholipase A1 (phosphatidate, n-C18:1) (periplasm), no gene assigned.
- H2O + Phosphatidylglycerol (dioctadec-11-enoyl, n-C18:1) → Octadecenoate (n-C18:1) + H+ + 2-Acyl-sn-glycero-3-phosphoglycerol (n-C18:1) in the periplasm. Phospholipase A1 (phosphatidylglycerol, n-C18:1) (periplasm), no gene assigned.
- H2O + Phosphatidylglycerol (dioctadec-11-enoyl, n-C18:1) → Octadecenoate (n-C18:1) + H+ + 1-Acyl-sn-glycero-3-phosphoglycerol (n-C18:1) in the periplasm. Phospholipase A2 (phosphatidylglycerol, n-C18:1) (periplasm), no gene assigned.
- 1-Acyl-sn-glycero-3-phosphoglycerol (n-C18:1) + H2O → Octadecenoate (n-C18:1) + H+ + Glycerophosphoglycerol in the periplasm. Lysophospholipase L1 (2-acylglycerophosphoglycerol, n-C18:1) (periplasm), no gene assigned.
- H2O + Phosphatidylglycerophosphate (dihexadecanoyl, n-C16:0) → Phosphate + Phosphatidylglycerol (dihexadecanoyl, n-C16:0) in the periplasm. Phosphatidylglycerol phosphate phosphatase (periplasm, n-C16:0) (EC 3.1.3.27), no gene assigned.
- H2O + Phosphatidylglycerophosphate (dioctadecanoyl, n-C18:0) → Phosphatidylglycerol (dioctadecanoyl, n-C18:0) + Phosphate in the cytosol. Phosphatidylglycerol phosphate phosphatase (n-C18:0) (EC 3.1.3.27), no gene assigned.
- H2O + Phosphatidylglycerophosphate (dioctadecanoyl, n-C18:0) → Phosphate + Phosphatidylglycerol (dioctadecanoyl, n-C18:0) in the periplasm. Phosphatidylglycerol phosphate phosphatase (periplasm, n-C18:0) (EC 3.1.3.27), no gene assigned.
- H2O + Phosphatidylglycerol (dioctadecanoyl, n-C18:0) → 1-Acyl-sn-glycero-3-phosphoglycerol (n-C18:0) + Octadecanoate (n-C18:0) + H+ in the periplasm. Phospholipase A2 (phosphatidylglycerol, n-C18:0) (periplasm), no gene assigned.
- 1-Acyl-sn-glycero-3-phosphoglycerol (n-C18:0) + H2O → Octadecanoate (n-C18:0) + H+ + Glycerophosphoglycerol in the periplasm. Lysophospholipase L1 (2-acylglycerophosphoglycerol, n-C18:0) (periplasm), no gene assigned.
- H2O + Phosphatidylglycerophosphate (dioctadec-11-enoyl, n-C18:1) → Phosphatidylglycerol (dioctadec-11-enoyl, n-C18:1) + Phosphate in the periplasm. Phosphatidylglycerol phosphate phosphatase (periplasm, n-C18:1) (EC 3.1.3.27), no gene assigned.
- H2O + 1,2-didodecanoyl-sn-glycerol 3-phosphate → Dodecanoate (n-C12:0) + 2-dodecanoyl-sn-glycerol 3-phosphate in the periplasm. Phospholipase A1 (phosphatidate, n-C12:0) (periplasm) (EC 3.1.1.32), no gene assigned.
- H2O + 1,2-dioctadecanoyl-sn-glycerol 3-phosphate → 2-octadecanoyl-sn-glycerol 3-phosphate + Octadecanoate (n-C18:0) in the periplasm. Phospholipase A1 (phosphatidate, n-C18:0) (periplasm) (EC 3.1.1.32), no gene assigned.
- H2O + Phosphatidylethanolamine (ditetradecanoyl, n-C14:0) → Tetradecanoate (n-C14:0) + 2-Acyl-sn-glycero-3-phosphoethanolamine (n-C14:0) + H+ in the periplasm. Phospholipase A1 (phosphatidylethanolamine, n-C14:0) (periplasm), no gene assigned.
- H2O + Phosphatidylethanolamine (dihexadecanoyl, n-C16:0) → 2-Acyl-sn-glycero-3-phosphoethanolamine (n-C16:0) + Hexadecanoate (n-C16:0) + H+ in the periplasm. Phospholipase A1 (phosphatidylethanolamine, n-C16:0) (periplasm) (EC 3.1.1.32), no gene assigned.
- H2O + Phosphatidylethanolamine (dihexadec-9enoyl, n-C16:1) → 2-Acyl-sn-glycero-3-phosphoethanolamine (n-C16:1) + Hexadecenoate (n-C16:1) + H+ in the periplasm. Phospholipase A1 (phosphatidylethanolamine, n-C16:1) (periplasm), no gene assigned.
- H2O + Phosphatidylethanolamine (dioctadecanoyl, n-C18:0) → 2-Acyl-sn-glycero-3-phosphoethanolamine (n-C18:0) + Octadecanoate (n-C18:0) + H+ in the periplasm. Phospholipase A1 (phosphatidylethanolamine, n-C18:0) (periplasm) (EC 3.1.1.32), no gene assigned.
- H2O + Phosphatidylethanolamine (dioctadec-11-enoyl, n-C18:1) → Octadecenoate (n-C18:1) + 2-Acyl-sn-glycero-3-phosphoethanolamine (n-C18:1) + H+ in the periplasm. Phospholipase A1 (phosphatidylethanolamine, n-C18:1) (periplasm), no gene assigned.
- H2O + 1,2-didodecanoyl-sn-glycerol 3-phosphate → Dodecanoate (n-C12:0) + 1-dodecanoyl-sn-glycerol 3-phosphate + H+ in the periplasm. Phospholipase A2 (phosphatidate, n-C12:0) (periplasm) (EC 3.1.1.4), no gene assigned.
- 1-dodecanoyl-sn-glycerol 3-phosphate + H2O → Glycerol 3-phosphate + Dodecanoate (n-C12:0) + H+ in the periplasm. Lysophospholipase L1 (2-acylglycerophosphotidate, n-C12:0) (periplasm) (EC 3.1.1.5), no gene assigned.
- H2O + 1,2-dioctadecanoyl-sn-glycerol 3-phosphate → 1-octadecanoyl-sn-glycerol 3-phosphate + Octadecanoate (n-C18:0) + H+ in the periplasm. Phospholipase A2 (phosphatidate, n-C18:0) (periplasm) (EC 3.1.1.4), no gene assigned.
- 1-octadecanoyl-sn-glycerol 3-phosphate + H2O → Glycerol 3-phosphate + Octadecanoate (n-C18:0) + H+ in the periplasm. Lysophospholipase L1 (2-acylglycerophosphotidate, n-C18:0) (periplasm) (EC 3.1.1.5), no gene assigned.
- H2O + Phosphatidylethanolamine (ditetradecanoyl, n-C14:0) → Tetradecanoate (n-C14:0) + 1-Acyl-sn-glycero-3-phosphoethanolamine (n-C14:0) + H+ in the periplasm. Phospholipase A2 (phosphatidylethanolamine, n-C14:0) (periplasm), no gene assigned.
- 1-Acyl-sn-glycero-3-phosphoethanolamine (n-C14:0) + H2O → Tetradecanoate (n-C14:0) + H+ + Sn-Glycero-3-phosphoethanolamine in the periplasm. Lysophospholipase L1 (2-acylglycerophosphoethanolamine, n-C14:0) (periplasm), no gene assigned.
- H2O + Phosphatidylethanolamine (dihexadecanoyl, n-C16:0) → Hexadecanoate (n-C16:0) + 1-Acyl-sn-glycero-3-phosphoethanolamine (n-C16:0) + H+ in the periplasm. Phospholipase A2 (phosphatidylethanolamine, n-C16:0) (periplasm), no gene assigned.
- 1-Acyl-sn-glycero-3-phosphoethanolamine (n-C16:0) + H2O → Hexadecanoate (n-C16:0) + H+ + Sn-Glycero-3-phosphoethanolamine in the periplasm. Lysophospholipase L1 (2-acylglycerophosphoethanolamine, n-C16:0) (periplasm), no gene assigned.
- H2O + Phosphatidylethanolamine (dihexadec-9enoyl, n-C16:1) → 1-Acyl-sn-glycero-3-phosphoethanolamine (n-C16:1) + Hexadecenoate (n-C16:1) + H+ in the periplasm. Phospholipase A2 (phosphatidylethanolamine, n-C16:1) (periplasm), no gene assigned.
- 1-Acyl-sn-glycero-3-phosphoethanolamine (n-C16:1) + H2O → Hexadecenoate (n-C16:1) + H+ + Sn-Glycero-3-phosphoethanolamine in the periplasm. Lysophospholipase L1 (2-acylglycerophosphoethanolamine, n-C16:1) (periplasm), no gene assigned.
- H2O + Phosphatidylethanolamine (dioctadecanoyl, n-C18:0) → 1-Acyl-sn-glycero-3-phosphoethanolamine (n-C18:0) + Octadecanoate (n-C18:0) + H+ in the periplasm. Phospholipase A2 (phosphatidylethanolamine, n-C18:0) (periplasm), no gene assigned.
- H2O + Phosphatidylethanolamine (dioctadec-11-enoyl, n-C18:1) → Octadecenoate (n-C18:1) + 1-Acyl-sn-glycero-3-phosphoethanolamine (n-C18:1) + H+ in the periplasm. Phospholipase A2 (phosphatidylethanolamine, n-C18:1) (periplasm), no gene assigned.
- 1-Acyl-sn-glycero-3-phosphoethanolamine (n-C18:1) + H2O → Octadecenoate (n-C18:1) + H+ + Sn-Glycero-3-phosphoethanolamine in the periplasm. Lysophospholipase L1 (2-acylglycerophosphoethanolamine, n-C18:1) (periplasm), no gene assigned.
- CDP-1,2-didodecanoylglycerol + H2O → 2 H+ + 1,2-didodecanoyl-sn-glycerol 3-phosphate + CMP C9H12N3O8P in the cytosol. CDP-Diacylglycerol pyrophostatase (n-C12:0) (EC 3.6.1.26), no gene assigned.
- CTP C9H12N3O14P3 + H+ + 1,2-didodecanoyl-sn-glycerol 3-phosphate → CDP-1,2-didodecanoylglycerol + Diphosphate in the cytosol. CDP-diacylglycerol synthetase (n-C12:0) (EC 2.7.7.41), no gene assigned.
- H2O + 1,2-didodecanoyl-sn-glycerol 3-phosphate → 1,2-Diacyl-sn-glycerol (didodecanoyl, n-C12:0) + Phosphate in the cytosol. Phosphatidate phosphatase (n-C12:0), no gene assigned.
- 1,2-Diacyl-sn-glycerol (didodecanoyl, n-C12:0) + ATP C10H12N5O13P3 → ADP C10H12N5O10P2 + H+ + 1,2-didodecanoyl-sn-glycerol 3-phosphate in the cytosol. Diacylglycerol kinase (n-C12:0), no gene assigned.
- CDP-1,2-dihexadecanoylglycerol + H2O → 2 H+ + CMP C9H12N3O8P + 1,2-dihexadecanoyl-sn-glycerol 3-phosphate in the cytosol. CDP-Diacylglycerol pyrophostatase (n-C16:0) (EC 3.6.1.26), no gene assigned.
- CTP C9H12N3O14P3 + H+ + 1,2-dihexadecanoyl-sn-glycerol 3-phosphate → CDP-1,2-dihexadecanoylglycerol + Diphosphate in the cytosol. CDP-diacylglycerol synthetase (n-C16:0) (EC 2.7.7.41), no gene assigned.
- H2O + 1,2-dihexadecanoyl-sn-glycerol 3-phosphate → Phosphate + 1,2-Diacyl-sn-glycerol (dihexadecanoyl, n-C16:0) in the cytosol. Phosphatidate phosphatase (n-C16:0) (EC 3.1.3.4), no gene assigned.
- 1,2-Diacyl-sn-glycerol (dihexadecanoyl, n-C16:0) + ATP C10H12N5O13P3 → ADP C10H12N5O10P2 + H+ + 1,2-dihexadecanoyl-sn-glycerol 3-phosphate in the cytosol. Diacylglycerol kinase (n-C16:0) (EC 2.7.1.107), no gene assigned.
- CDP-1,2-dioctadec-11-enoylglycerol + H2O → 1,2-dioctadec-11-enoyl-sn-glycerol 3-phosphate + 2 H+ + CMP C9H12N3O8P in the cytosol. CDP-Diacylglycerol pyrophostatase (n-C18:1) (EC 3.6.1.26), no gene assigned.
- CTP C9H12N3O14P3 + H+ + 1,2-dioctadec-11-enoyl-sn-glycerol 3-phosphate → CDP-1,2-dioctadec-11-enoylglycerol + Diphosphate in the cytosol. CDP-diacylglycerol synthetase (n-C18:1) (EC 2.7.7.41), no gene assigned.
- H2O + 1,2-dioctadec-11-enoyl-sn-glycerol 3-phosphate → 1,2-Diacyl-sn-glycerol (dioctadec-11-enoyl, n-C18:1) + Phosphate in the cytosol. Phosphatidate phosphatase (n-C18:1), no gene assigned.
- 1,2-Diacyl-sn-glycerol (dioctadec-11-enoyl, n-C18:1) + ATP C10H12N5O13P3 → 1,2-dioctadec-11-enoyl-sn-glycerol 3-phosphate + ADP C10H12N5O10P2 + H+ in the cytosol. Diacylglycerol kinase (n-C18:1), no gene assigned.